Glucosinolate biosynthesis in an organism or community that the file does not name
Subsystem of 1496.6007.PATRIC.KEGGprot.bhi (csbl/cdifficile_diet_interactions), a genome-scale metabolic model of an organism or community that the file does not name. It holds 6 reactions and 1 gene.
The model file names no subsystems; reactions are grouped by the subsystem or pathway that their identifiers have in BiGG, VMH, KEGG or MetaCyc, so a group may be only a fragment of its pathway.
The model names genes by KEGG entries, such as cdf:CD630_09900. These are probably homologs, not this organism's own genes.

- 2-(2'-Methylthio)ethylmalate <=> 3-(2'-Methylthio)ethylmalate in the cytosol. 2-(2'-methylthio)ethylmalate hydroxymutase (EC 5.4.4.-), encoded by cdf:CD630_09900.
- 2-(7'-Methylthio)heptylmalate <=> 3-(7'-Methylthio)heptylmalate in the cytosol. 2-(3'-methylthio)heptylmalate hydroxymutase (EC 5.4.4.-), encoded by cdf:CD630_09900.
- 2-(4'-Methylthio)butylmalate <=> 3-(4'-Methylthio)butylmalate in the cytosol. 2-(3'-methylthio)butylmalate hydroxymutase (EC 5.4.4.-), encoded by cdf:CD630_09900.
- 2-(5'-Methylthio)pentylmalate <=> 3-(5'-Methylthio)pentylmalate in the cytosol. 2-(3'-methylthio)pentylmalate hydroxymutase (EC 5.4.4.-), encoded by cdf:CD630_09900.
- 2-(6'-Methylthio)hexylmalate <=> 3-(6'-Methylthio)hexylmalate in the cytosol. 2-(3'-methylthio)hexylmalate hydroxymutase (EC 5.4.4.-), encoded by cdf:CD630_09900.
- 2-(3'-Methylthio)propylmalate <=> 3-(3'-Methylthio)propylmalate in the cytosol. 2-(3'-methylthio)propylmalate hydroxymutase (EC 5.4.4.-), encoded by cdf:CD630_09900.